One subsystem of HOP62 (SysBioChalmers/EnzymeConstrained_humanModels), a genome-scale metabolic model of Homo sapiens: 30 reactions and 6 genes.

1. HMR_2152, EC 2.3.1.85, 2.3.1.179
   acetyl-[ACP] + H+ + malonyl-[ACP] -> [ACP] + acetoacetyl-[ACP] + CO2  (cytosol)
   Genes: OXSM or FASN
   Evidence: PMID 11750882, 4452359, 6137188, 7567999, 7834997, 8962082

2. HMR_2153, EC 2.3.1.85, 2.3.1.86, 1.1.1.100
   acetoacetyl-[ACP] + H+ + NADPH -> (R)-3-hydroxybutanoyl-[ACP] + NADP+  (cytosol)
   Genes: FASN
   Evidence: PMID 11750882, 4452359, 6137188, 7567999, 7834997, 8962082

3. HMR_2154, EC 2.3.1.85, 4.2.1.59
   (R)-3-hydroxybutanoyl-[ACP] -> but-2-enoyl-[ACP] + H2O  (cytosol)
   Genes: FASN
   Evidence: PMID 6137188, 8962082

4. HMR_2155, EC 2.1.3.85, 1.3.1.39
   but-2-enoyl-[ACP] + H+ + NADPH -> butyryl-[ACP] + NADP+  (cytosol)
   Genes: PECR or MECR or FASN

5. HMR_2156, EC 2.3.1.85, 2.3.1.41, 2.3.1.179
   butyryl-[ACP] + H+ + malonyl-[ACP] -> [ACP] + 3-oxohexanoyl-[ACP] + CO2  (cytosol)
   Genes: OXSM or FASN
   Evidence: PMID 11750882, 4452359, 6137188, 7567999, 7834997, 8962082

6. HMR_2157, EC 2.3.1.85, 2.3.1.86, 1.1.1.100
   3-oxohexanoyl-[ACP] + H+ + NADPH -> D-3-hydroxyhexanoyl-[ACP] + NADP+  (cytosol)
   Genes: FASN
   Evidence: PMID 11750882, 4452359, 6137188, 7567999, 7834997, 8962082

7. HMR_2158, EC 2.3.1.85, 4.2.1.59
   D-3-hydroxyhexanoyl-[ACP] -> (2E)-hexenoyl-[ACP] + H2O  (cytosol)
   Genes: FASN
   Evidence: PMID 7567999

8. HMR_2159, EC 2.3.1.85, 1.3.1.39
   (2E)-hexenoyl-[ACP] + H+ + NADPH -> hexanoyl-[ACP] + NADP+  (cytosol)
   Genes: FASN
   Evidence: PMID 7567999

9. HMR_2160, EC 2.3.1.85, 2.3.1.41, 2.3.1.179
   H+ + hexanoyl-[ACP] + malonyl-[ACP] -> [ACP] + 3-oxooctanoyl-[ACP] + CO2  (cytosol)
   Genes: OXSM or FASN
   Evidence: PMID 11750882, 4452359, 6137188, 7567999, 7834997, 8962082

10. HMR_2161, EC 2.3.1.85, 2.3.1.86, 1.1.1.100
   3-oxooctanoyl-[ACP] + H+ + NADPH -> (R)-3-hydroxyoctanoyl-[ACP] + NADP+  (cytosol)
   Genes: FASN
   Evidence: PMID 11750882, 4452359, 6137188, 7567999, 7834997, 8962082

11. HMR_2162, EC 2.3.1.85, 4.2.1.59
   (R)-3-hydroxyoctanoyl-[ACP] -> (2E)-octenoyl-[ACP] + H2O  (cytosol)
   Genes: FASN
   Evidence: PMID 7567999

12. HMR_2163, EC 2.3.1.85, 1.3.1.39
   (2E)-octenoyl-[ACP] + H+ + NADPH -> NADP+ + octanoyl-[ACP]  (cytosol)
   Genes: FASN
   Evidence: PMID 7567999

13. HMR_2164, EC 2.3.1.85, 2.3.1.41, 2.3.1.179
   H+ + malonyl-[ACP] + octanoyl-[ACP] -> [ACP] + 3-oxodecanoyl-[ACP] + CO2  (cytosol)
   Genes: OXSM or FASN
   Evidence: PMID 11750882, 4452359, 6137188, 7567999, 7834997, 8962082

14. HMR_2165, EC 2.3.1.85, 2.3.1.86, 1.1.1.100
   3-oxodecanoyl-[ACP] + H+ + NADPH -> (R)-3-hydroxydecanoyl-[ACP] + NADP+  (cytosol)
   Genes: FASN
   Evidence: PMID 11750882, 4452359, 6137188, 7567999, 7834997, 8962082

15. HMR_2166, EC 2.3.1.85, 4.2.1.59
   (R)-3-hydroxydecanoyl-[ACP] -> (2E)-decenoyl-[ACP] + H2O  (cytosol)
   Genes: FASN
   Evidence: PMID 7567999

16. HMR_2167, EC 2.3.1.85, 1.3.1.39
   (2E)-decenoyl-[ACP] + H+ + NADPH -> decanoyl-[ACP] + NADP+  (cytosol)
   Genes: FASN
   Evidence: PMID 7567999

17. HMR_2168, EC 2.3.1.85, 2.3.1.41, 2.3.1.179
   decanoyl-[ACP] + H+ + malonyl-[ACP] -> [ACP] + 3-oxododecanoyl-[ACP] + CO2  (cytosol)
   Genes: OXSM or FASN
   Evidence: PMID 11750882, 4452359, 6137188, 7567999, 7834997, 8962082

18. HMR_2169, EC 2.3.1.85, 2.3.1.86, 1.1.1.100
   3-oxododecanoyl-[ACP] + H+ + NADPH -> D-3-hydroxydodecanoyl-[ACP] + NADP+  (cytosol)
   Genes: FASN
   Evidence: PMID 11750882, 4452359, 6137188, 7567999, 7834997, 8962082

19. HMR_2170, EC 2.3.1.85, 4.2.1.59
   D-3-hydroxydodecanoyl-[ACP] -> (2E)-dodecenoyl-[ACP] + H2O  (cytosol)
   Genes: FASN
   Evidence: PMID 7567999

20. HMR_2171, EC 2.3.1.85, 1.3.1.39
   (2E)-dodecenoyl-[ACP] + H+ + NADPH -> dodecanoyl-[ACP] + NADP+  (cytosol)
   Genes: FASN
   Evidence: PMID 7567999

21. HMR_2173, EC 2.3.1.85, 2.3.1.41, 2.3.1.179
   dodecanoyl-[ACP] + H+ + malonyl-[ACP] -> [ACP] + 3-oxotetradecanoyl-[ACP] + CO2  (cytosol)
   Genes: OXSM or FASN
   Evidence: PMID 11750882, 4452359, 6137188, 7567999, 7834997, 8962082

22. HMR_2174, EC 2.3.1.85, 2.3.1.86, 1.1.1.100
   3-oxotetradecanoyl-[ACP] + H+ + NADPH -> HMA + NADP+  (cytosol)
   Genes: FASN
   Evidence: PMID 11750882, 4452359, 6137188, 7567999, 7834997, 8962082

23. HMR_2175, EC 2.3.1.85, 4.2.1.59
   HMA -> (2E)-tetradecenoyl-[ACP] + H2O  (cytosol)
   Genes: FASN
   Evidence: PMID 7567999

24. HMR_2176, EC 2.3.1.85, 1.3.1.39
   (2E)-tetradecenoyl-[ACP] + H+ + NADPH -> NADP+ + tetradecanoyl-[ACP]  (cytosol)
   Genes: FASN
   Evidence: PMID 7567999

25. HMR_2178, EC 2.3.1.85, 2.3.1.41, 2.3.1.179
   H+ + malonyl-[ACP] + tetradecanoyl-[ACP] -> [ACP] + 3-oxohexadecanoyl-[ACP] + CO2  (cytosol)
   Genes: OXSM or FASN
   Evidence: PMID 11750882, 4452359, 6137188, 7567999, 7834997, 8962082

26. HMR_2179, EC 2.3.1.85, 2.3.1.86, 1.1.1.100
   3-oxohexadecanoyl-[ACP] + H+ + NADPH -> (R)-3-hydroxypalmitoyl-[ACP] + NADP+  (cytosol)
   Genes: FASN
   Evidence: PMID 11750882, 4452359, 6137188, 7567999, 7834997, 8962082

27. HMR_2180, EC 2.3.1.85, 4.2.1.59
   (R)-3-hydroxypalmitoyl-[ACP] -> (2E)-hexadecenoyl-[ACP] + H2O  (cytosol)
   Genes: FASN
   Evidence: PMID 7567999

28. HMR_2181, EC 2.3.1.85, 1.3.1.39
   (2E)-hexadecenoyl-[ACP] + H+ + NADPH -> hexadecanoyl-[ACP] + NADP+  (cytosol)
   Genes: FASN
   Evidence: PMID 7567999

29. HMR_4156, EC 6.4.1.2
   acetyl-CoA + ATP + HCO3- -> ADP + H+ + malonyl-CoA + Pi  (cytosol)
   Genes: ACACB or ACACA
   Evidence: PMID 7732023, 16854592, 18455495, 10677481, 16721829, 17126822, 235695, 24055, 6116153, 6116159, 6116163, 6138355, 9099716

30. HMR_4295, EC 6.4.1.2
   acetyl-CoA + ATP + HCO3- -> ADP + H+ + malonyl-CoA + Pi  (mitochondria)
   Genes: ACACB
   Evidence: PMID 10677481, 16721829, 17126822, 235695, 24055, 6116153, 6116159, 6116163, 6138355, 7732023, 9099716

Genes: OXSM, FASN, PECR, MECR, ACACB, ACACA

Subsystem: Fatty acid biosynthesis (even-chain)